De Novo Triacylglycerol Biosynthesis TG(20:4(5Z,8Z,11Z,14Z)/20:4(8Z,11Z,14Z,17Z)/20:4(5Z,8Z,11Z,14Z)) (SMP0024935, PW025810)

Organism: Homo sapiens
Category: Metabolite Pathway / Metabolic

Summary
A triglyceride (TG, triacylglycerol, TAG, or triacylglyceride) is an ester derived from glycerol and three fatty acids. Triglycerides are the main constituents of body fat in humans and other animals, as well as vegetable fat. They are also present in the blood to enable the bidirectional transference of adipose fat and blood glucose from the liver, and are a major component of human skin oils. (Wikipedia) De novo biosynthesis of triglycerides is also known as the phosphatidic acid pathway, and it is mainly associated with the liver and adipose tissue. All membrane-localized enzymes are coloured dark green in the image. First, dihydroxyacetone phosphate (or glycerone phosphate) from glycolysis is used by the cytosolic enzyme glycerol-3-phosphate dehydrogenase [NAD(+)] to synthesize sn-glycerol 3-phosphate. Second, the mitochondrial outer membrane enzyme glycerol-3-phosphate acyltransferase esterifies an acyl-group to the sn-1 position of sn-glycerol 3-phosphate to form 1-acyl-sn-glycerol 3-phosphate (lysophosphatidic acid or LPA). The next three steps are localized to the endoplasmic reticulum membrane. The enzyme 1-acyl-sn-glycerol-3-phosphate acyltransferase converts LPA into phosphatidic acid (1,2-diacyl-sn-glycerol 3-phosphate) by esterifying an acyl-group to the sn-2 position of the glycerol backbone. Next, magnesium-dependent phosphatidate phosphatase catalyzes the conversion of phosphatidic acid into diacylglycerol. Last, the enzyme diacylglycerol O-acyltransferase synthesizes triacylglycerol from diacylglycerol and a fatty acyl-CoA.

Reactions and transport
1. NADH + Dihydroxyacetone phosphate + Hydrogen Ion => NAD + Glycerol 3-phosphate; enzyme: Glycerol-3-phosphate dehydrogenase [NAD(+)], cytoplasmic (GPD1)
2. Arachidonyl-CoA + Glycerol 3-phosphate => Coenzyme A + LPA(20:4(5Z,8Z,11Z,14Z)/0:0); enzyme: Glycerol-3-phosphate acyltransferase 1, mitochondrial (GPAM)
3. LPA(20:4(5Z,8Z,11Z,14Z)/0:0) + Eicosatetraenoyl-CoA => Coenzyme A + PA(20:4(5Z,8Z,11Z,14Z)/20:4(8Z,11Z,14Z,17Z)); enzyme: 1-acyl-sn-glycerol-3-phosphate acyltransferase alpha (AGPAT1)
4. Water + PA(20:4(5Z,8Z,11Z,14Z)/20:4(8Z,11Z,14Z,17Z)) => DG(20:4(5Z,8Z,11Z,14Z)/20:4(8Z,11Z,14Z,17Z)/0:0) + Phosphate; enzyme: Phosphatidate phosphatase LPIN1 (LPIN1)
5. DG(20:4(5Z,8Z,11Z,14Z)/20:4(8Z,11Z,14Z,17Z)/0:0) + Arachidonyl-CoA => Coenzyme A + TG(20:4(5Z,8Z,11Z,14Z)/20:4(8Z,11Z,14Z,17Z)/20:4(5Z,8Z,11Z,14Z)); enzyme: Diacylglycerol O-acyltransferase 1 (DGAT1)

Linked pathways
Glycolysis via Dihydroxyacetone phosphate

Proteins
Glycerol-3-phosphate acyltransferase 1, mitochondrial (GPAM, Q9HCL2); Glycerol-3-phosphate dehydrogenase [NAD(+)], cytoplasmic (GPD1, P21695); 1-acyl-sn-glycerol-3-phosphate acyltransferase alpha (AGPAT1, Q99943); Diacylglycerol O-acyltransferase 1 (DGAT1, O75907); Phosphatidate phosphatase LPIN1 (LPIN1, Q14693)

Metabolites
Arachidonyl-CoA; Coenzyme A; DG(20:4(5Z,8Z,11Z,14Z)/20:4(8Z,11Z,14Z,17Z)/0:0); Dihydroxyacetone phosphate; Eicosatetraenoyl-CoA; Glycerol 3-phosphate; Hydrogen Ion; LPA(20:4(5Z,8Z,11Z,14Z)/0:0); NAD; NADH; PA(20:4(5Z,8Z,11Z,14Z)/20:4(8Z,11Z,14Z,17Z)); Phosphate; TG(20:4(5Z,8Z,11Z,14Z)/20:4(8Z,11Z,14Z,17Z)/20:4(5Z,8Z,11Z,14Z)); Water

References
PMID 18238778, PMID 21873652, PMID 16214399, PMID 8944226, PMID 24549054, PMID 7772607, PMID 14702039, PMID 17974005